6-hydroxymethyl-dihydropterin diphosphate biosynthesis IV (Plasmodium) in Hyphomicrobium nitrativorans
Subsystem of Hyphomicrobium-nitrativorans (paromita98/RECONSTRUCTION-OF-GENOME-SCALE-METABOLIC-MODEL), a genome-scale metabolic model of Hyphomicrobium nitrativorans. It holds 5 reactions and 2 genes.

- H2O + GTP => 2 H+ + Formate + 7,8-Dihydroneopterin 3'-triphosphate in the cytosol. GTP 7,8-8,9-dihydrolase (EC 3.5.4.16), encoded by NC_022997_1_1209602_1210153 or NC_022997_1_1281232_1280696. KEGG R00424; MetaNetX MNXR100453.
- H2O + Formamidopyrimidine nucleoside triphosphate <=> H+ + Formate + 2,5-Diaminopyrimidine nucleoside triphosphate in the cytosol. formamidopyrimidine nucleoside triphosphate amidohydrolase (EC 3.5.4.16), encoded by NC_022997_1_1209602_1210153 or NC_022997_1_1281232_1280696. MetaNetX MNXR105382.
- 2,5-Diaminopyrimidine nucleoside triphosphate <=> 2,5-Diamino-6-(5'-triphosphoryl-3',4'-trihydroxy-2'-oxopentyl)- amino-4-oxopyrimidine in the cytosol. 2,5-Diaminopyrimidine nucleoside triphosphate mutase (EC 3.5.4.16), encoded by NC_022997_1_1209602_1210153 or NC_022997_1_1281232_1280696. KEGG R05048; MetaNetX MNXR105383.
- 2,5-Diamino-6-(5'-triphosphoryl-3',4'-trihydroxy-2'-oxopentyl)- amino-4-oxopyrimidine => H2O + 7,8-Dihydroneopterin 3'-triphosphate in the cytosol. 2-Amino-4-hydroxy-6-(erythro-1,2,3-trihydroxypropyl) dihydropteridine triphosphate hydrolase (EC 3.5.4.16), encoded by NC_022997_1_1209602_1210153 or NC_022997_1_1281232_1280696. KEGG R04639; MetaNetX MNXR105370.
- H2O + GTP => H+ + Formamidopyrimidine nucleoside triphosphate in the cytosol. GTP 8,9-hydrolase (EC 3.5.4.16), encoded by NC_022997_1_1209602_1210153 or NC_022997_1_1281232_1280696. MetaNetX MNXR105308.